ModelinRefCondition_2mecdp (SystemsBioinformatics/cbmpy): Reactions with no subsystem
Organism: an organism or community that the file does not name
47 reactions.

- 0.13211 Digalactosyl-diacylglycerol(n-C16) + 0.009757 Digalactosyl-diacylglycerol(n-C16_1) + 0.00226 Digalactosyl-diacylglycerol(n-C18_0) + 0.002953 Digalactosyl-diacylglycerol(n-C18_1) + 0.002953 Digalactosyl-diacylglycerol(n-C18_1) + 0.033727 Digalactosyl-diacylglycerol(n-C18_2) + 0.073361 Digalactosyl-diacylglycerol(n-C18_3) + 0.000963 Digalactosyl-diacylglycerol(n-C18_3) + 0.00398 Digalactosyl-diacylglycerol(n-C18_4) + 0.192938 1,2-Diacyl-3-beta-D-galactosyl-sn-glycerol (n-C16) + 0.01123 1,2-Diacyl-3-beta-D-galactosyl-sn-glycerol (n-C16_1) + 0.000497 1,2-Diacyl-3-beta-D-galactosyl-sn-glycerol (n-C18_0) + 0.004602 1,2-Diacyl-3-beta-D-galactosyl-sn-glycerol (n-C18_1) + 0.004602 1,2-Diacyl-3-beta-D-galactosyl-sn-glycerol (n-C18_1) + 0.061434 1,2-Diacyl-3-beta-D-galactosyl-sn-glycerol (n-C18_2) + 0.091587 1,2-Diacyl-3-beta-D-galactosyl-sn-glycerol (n-C18_3) + 0.00046 1,2-Diacyl-3-beta-D-galactosyl-sn-glycerol (n-C18_3) + 0.002761 1,2-Diacyl-3-beta-D-galactosyl-sn-glycerol (n-C18_4) + 0.05087 Phosphatidylglycerol (dihexadecanoyl, n-C16_0) + 0.000867 Phosphatidylglycerol (dihexadec-9-enoyl, n-C16_1) + 0.001744 Phosphatidylglycerol (dioctadecanoyl, n-C18_0) + 0.003246 Phosphatidylglycerol (dioctadec-9-enoyl, n-C18_1) + 0.003246 Phosphatidylglycerol (dioctadec-enoyl, n-C18_1) + 0.032967 Phosphatidylglycerol (dioctadec-9-12-dienoyl, n-C18_2) + 6e-06 Phosphatidylglycerol (dioctadec-6-9-12-trienoyl, n-C18_3) + 0.008236 Phosphatidylglycerol (dioctadec-9-12-15-trienoyl, n-C18_3) + 6e-06 Phosphatidylglycerol (dioctadec-6-9-12-15-tetraenoyl, n-C18_4) + 0.151958 Sulfoquinovosyldiacylglycerol (n-C16_0) + 0.017555 Sulfoquinovosyldiacylglycerol (n-C16_1) + 0.003336 Sulfoquinovosyldiacylglycerol (n-C18_0) + 0.01952 Sulfoquinovosyldiacylglycerol (n-C18_1) + 0.01952 Sulfoquinovosyldiacylglycerol (n-C18_1) + 0.051887 Sulfoquinovosyldiacylglycerol (n-C18_2) + 0.001606 Sulfoquinovosyldiacylglycerol (n-C18_3) + 0.002224 Sulfoquinovosyldiacylglycerol (n-C18_3) + 6e-06 Sulfoquinovosyldiacylglycerol (n-C18_4) -> Biomass Lipid in the cytosol. BiomassLipid, no gene assigned.
- 4.60008 Biomass Protein [cytosol] + 0.100827 Biomass DNA [cytosol] + 0.530238 Biomass RNA [cytosol] + 0.025228 Biomass Peptidoglycan [periplasm] + 0.025228 Biomass LPS [cytosol] + 0.157195 Biomass Lipid [cytosol] + 0.0684302 Biomass Soluble Pool [cytosol] + 0.232742 Biomass Ion [cytosol] + 0.0109472 Biomass Pigment [cytosol] + 16.8801 ATP [cytosol] + 12.28 H2O [cytosol] -> 16.8801 ADP [cytosol] + 16.8801 H+ [cytosol] + 16.8725 Phosphate [cytosol]. BiomassMixo, no gene assigned.
- 4.60008 Biomass Protein [cytosol] + 0.100827 Biomass DNA [cytosol] + 0.530238 Biomass RNA [cytosol] + 0.025228 Biomass Peptidoglycan [periplasm] + 0.025228 Biomass LPS [cytosol] + 0.157195 Biomass Lipid [cytosol] + 0.0684302 Biomass Soluble Pool [cytosol] + 0.232742 Biomass Ion [cytosol] + 0.0109472 Biomass Pigment [cytosol] + 17.7001 ATP [cytosol] + 13.1 H2O [cytosol] -> 17.7001 ADP [cytosol] + 17.7001 H+ [cytosol] + 17.6925 Phosphate [cytosol]. BiomassHetero, no gene assigned.
- 4.60008 Biomass Protein [cytosol] + 0.100827 Biomass DNA [cytosol] + 0.530238 Biomass RNA [cytosol] + 0.025228 Biomass Peptidoglycan [periplasm] + 0.025228 Biomass LPS [cytosol] + 0.157195 Biomass Lipid [cytosol] + 0.0684302 Biomass Soluble Pool [cytosol] + 0.232742 Biomass Ion [cytosol] + 0.0109472 Biomass Pigment [cytosol] + 0.21031 Biomass Glycogen [cytosol] + 31.8401 ATP [cytosol] + 27.24 H2O [cytosol] -> 31.8401 ADP [cytosol] + 31.8401 H+ [cytosol] + 31.8325 Phosphate [cytosol]. BiomassAuto, no gene assigned.
- Glycogen -> Biomass Glycogen in the cytosol. BiomassGlycogen, no gene assigned.
- S-Adenosyl-L-methionine + DNA -> H+ + S-Adenosyl-L-homocysteine + DNA 5-methylcytosine in the cytosol. DNA (cytosine-5-)-methyltransferase, no gene assigned.
- H+ + NADH + Hydroxypyruvate -> NAD+ + (R)-Glycerate in the cytosol. hydroxypyruvate reductase (NADH), no gene assigned.
- NAD+ + H2O + Acetaldehyde <-> 2 H+ + NADH + Acetate in the cytosol. aldehyde dehydrogenase (acetaldehyde, NAD), no gene assigned.
- L-Glutamate + N2-Acetyl-L-ornithine <-> N-Acetyl-L-glutamate + Ornithine in the cytosol. ornithine transacetylase reversible, no gene assigned.
- dTDPglucose <-> dTDPgalactose in the cytosol. MNXR6118, no gene assigned.
- CTP + D-Glucose 1-phosphate + H+ -> CDPglucose + Diphosphate in the cytosol. MNXR33817, no gene assigned.
- H+ + NADPH + (S)-2-Acetolactate -> NADP+ + (R)-2,3-Dihydroxy-3-methylbutanoate in the cytosol. acetohydroxy acid isomeroreductase, no gene assigned.
- ATP + Acetyl-CoA + Bicarbonate <-> ADP + H+ + Malonyl-CoA + Phosphate in the cytosol. acetyl-CoA carboxylase, reversible reaction, no gene assigned.
- 0.309673 Chlorophyll a + 0.0032588 5-Methyltetrahydrofolate + 0.000782257 Undecaprenyl diphosphate + 0.0985574 Spermidine + 0.0240303 Phylloquinone + 0.00143602 Succinyl-CoA + 0.00326318 5,10-Methylenetetrahydrofolate + 0.0032588 Reduced glutathione + 0.0032588 Heme O + 0.0032588 Heme A + 0.00326362 Protoheme + 0.00326318 FAD + 0.0032588 S-Adenosyl-L-methionine + 0.000652738 NADH + 0.0261098 NAD+ + 0.0048955 NADPH + 0.00163188 NADP+ + 0.00407715 Acetyl-CoA + 0.000456918 Malonyl-CoA + 0.00244775 CoA + 0.00326362 Riboflavin + 0.0032588 Adenosylcobalamin + 0.486189 Putrescine + 0.0032588 10-Formyltetrahydrofolate + 0.00326362 5,6,7,8-Tetrahydrofolate + 0.0032588 chorismate -> Biomass Soluble Pool in the cytosol. BiomassSolubleP, no gene assigned.
- 2 Acetyl-CoA -> Acetoacetyl-CoA + CoA in the cytosol. B-ketotiolase, no gene assigned.
- ATP + Thiamin monophosphate <-> ADP + Thiamine diphosphate in the cytosol. thiamine-phosphate kinase, no gene assigned.
- 5-Guanidino-2-oxopentanoate -> 4-Guanidinobutanal + CO2 in the cytosol. MNXR7081, no gene assigned.
- 1-(5-Phosphoribosyl)-5-[(5-phosphoribosylamino)methylideneamino]imidazole-4-carboxamide -> 5-[(5-phospho-1-deoxyribulos-1-ylamino)methylideneamino]-1-(5-phosphoribosyl)imidazole-4-carboxamide in the cytosol. 1-(5-phosphoribosyl)-5-[(5-phosphoribosylamino)methylideneamino)imidazole-4-carboxamide isomerase (irreversible), no gene assigned.
- 2 H+ + 2 Reduced ferredoxin + Oxidized thioredoxin -> 2 Oxidized ferredoxin + Reduced thioredoxin in the cytosol. ferredoxin_thioredoxin reductase (EC 1.8.7.2), no gene assigned.
- R-Acetoin + NADPH + H+ <-> NADP+ + butane-2,3-diol in the cytosol. 23BDD, no gene assigned.
- H+ + NADPH + (S)-2-Aceto-2-hydroxybutanoate -> NADP+ + (R)-2,3-Dihydroxy-3-methylpentanoate in the cytosol. ketol-acid reductoisomerase (2-Aceto-2-hydroxybutanoate), no gene assigned.
- 5,10-Methenyltetrahydrofolate + N1-(5-Phospho-D-ribosyl)glycinamide + H2O -> 2 H+ + 5,6,7,8-Tetrahydrofolate + N2-Formyl-N1-(5-phospho-D-ribosyl)glycinamide in the cytosol. MNXR15637, no gene assigned.
- H2O + L-Glutamate + H+ + 2,3,4,5-Tetrahydrodipicolinate -> LL-2,6-Diaminoheptanedioate + 2-Oxoglutarate in the cytosol. MNXR33992, no gene assigned.
- Citrate <-> H2O + cis-Aconitate in the cytosol. ACONT1, no gene assigned.
- cis-Aconitate + H2O <-> Isocitrate in the cytosol. ACONT2, no gene assigned.
- H+ + NADPH + 3-Dehydroshikimate -> NADP+ + Shikimate in the cytosol. shikimate dehydrogenase, no gene assigned.
- NAD+ + Glycolate -> H+ + NADH + Glyoxylate in the cytosol. Glycolate oxidase (nadh), no gene assigned.
- L-Alanine + Glyoxylate <-> Pyruvate + Glycine in the cytosol. serine-glyoxilate aminotransferase(2), no gene assigned.
- 0.0849442 L-Alanine + 0.050423 L-Arginine + 0.0405602 L-Asparagine + 0.050323 L-Aspartate + 0.00996374 L-Cysteine + 0.0556556 L-Glutamine + 0.0605881 L-Glutamate + 0.0738726 Glycine + 0.018619 L-Histidine + 0.0628011 L-Isoleucine + 0.114131 L-Leucine + 0.0418688 L-Lysine + 0.0196255 L-Methionine + 0.040158 L-Phenylalanine + 0.0513274 L-Proline + 0.0580707 L-Serine + 0.0549512 L-Threonine + 0.0154991 L-Tryptophan + 0.0291865 L-Tyrosine + 0.0674315 L-Valine + 4.32 ATP + 4.32 H2O -> 4.32 ADP + 4.32 Phosphate + 4.32 H+ + Biomass Protein in the cytosol. BiomassProtein, no gene assigned.
- H+ + NADH + Pyruvate + Ammonium -> NAD+ + H2O + L-Alanine in the cytosol. L-alanine dehydrogenase, no gene assigned.
- acyl carrier protein + Acetyl-CoA <-> CoA + Acetyl-ACP in the cytosol. Acetyl-CoA ACP transacylase, no gene assigned.
- D-Glucose 6-phosphate <-> D-Fructose 6-phosphate in the cytosol. Glucose-6-phosphate isomerase (2), no gene assigned.
- H+ + NADPH + Protochlorophyllide -> NADP+ + Chlorophyllide a in the cytosol. protochlorophyllide oxidoreductase, no gene assigned.
- 0.726986 potassium + 0.0488094 Ammonium + 0.0325395 magnesium + 0.0193863 Calcium + 0.0292857 Fe2+ + 0.0292857 Fe3+ + 0.0129242 Cu2+ + 0.0130144 Mn2+ + 0.0130157 Molybdate + 0.0130157 Co2+ + 0.0129242 Zinc + 0.0162712 Sulfate + 0.0162712 Phosphate + 0.0162712 Sodium -> Biomass Ion in the cytosol. BiomassIon, no gene assigned.
- O2 + (S)-Dihydroorotate <-> Hydrogen peroxide + Orotate in the cytosol. dihydoorotic acid dehydrogenase, no gene assigned.
- ATP + L-Threonine -> ADP + H+ + L-Threonine O-3-phosphate in the cytosol. threonine-phosphate synthase, no gene assigned.
- Phosphoenolpyruvate + Shikimate 5-phosphate -> Phosphate + 5-O-(1-Carboxyvinyl)-3-phosphoshikimate in the cytosol. 3-phosphoshikimate 1-carboxyvinyltransferase, irreversible, no gene assigned.
- 0.260952 dATP + 0.23825 dCTP + 0.238944 dGTP + 0.261854 dTTP + 3.36 ATP + 3.36 H2O -> 3.36 ADP + 3.36 Phosphate + 3.36 H+ + Diphosphate + Biomass DNA in the cytosol. BiomassDNA, no gene assigned.
- H2O + L-Arginine -> Ammonium + L-Citrulline in the cytosol. L-Arginine deiminase, no gene assigned.
- 2.66686 ATP + 0.259035 UTP + 0.234046 CTP + 0.250058 GTP + 2.41 H2O -> 2.41 ADP + 2.41 Phosphate + 2.41 H+ + Diphosphate + Biomass RNA in the cytosol. BiomassRNA, no gene assigned.
- Hydrogen sulfide + O Acetyl L homoserine -> H+ + Acetate + L-Homocysteine in the cytosol. O-Acetyl-L-homoserine acetate-lyase (adding methanethiol), no gene assigned.
- Lipid A Disaccharide -> Biomass LPS in the cytosol. BiomassLPS, no gene assigned.
- NAD+ + 3-Hydroxy-2-methylpropanoate -> H+ + NADH + (S)-Methylmalonate semialdehyde in the cytosol. 3-hydroxyisobutyrate dehydrogenase, no gene assigned.
- 0.147453 gamma-Carotene + 0.31261 beta-Carotene + 0.265419 Zeaxanthin + 0.230031 Echinenone + 0.00132253 gamma-Tocopherol + 0.0240463 alpha-Tocopherol + 0.0204399 delta-Tocopherol + 0.00132253 beta-Tocopherol -> Biomass Pigment in the cytosol. BiomassPigment, no gene assigned.
- ATP + dAMP <-> ADP + dADP in the cytosol. deoxyadenylate kinase, no gene assigned.
- NAD+ + Phosphate + Glyceraldehyde 3-phosphate -> H+ + NADH + 3-Phospho-D-glyceroyl phosphate in the cytosol. glyceraldehyde-3-phosphate dehydrogenase, no gene assigned.
- ATP + CO2 + 7,8-Diaminononanoate <-> ADP + 3 H+ + Phosphate + Dethiobiotin in the cytosol. dethiobiotin synthase, no gene assigned.